AGORA2 Shigella sonnei 3233 85: Phenylalanine metabolism
Organism: Shigella sonnei 3233 85
22 reactions and 27 genes.

- 3-hydroxycinnamic acid + H+ + NADH + O2 -> 2,3-dihydroxicinnamic acid + H2O + NAD+ in the cytosol. 3-hydroxycinnamate hydroxylase (EC 1.14.13.-), encoded by BD79_RS20530.
- 3-(3-hydroxy-phenyl)propionate + H+ + NADH + O2 -> 3-(2,3-Dihydroxyphenyl)propanoate + H2O + NAD+ in the cytosol. 3-(3-hydroxy-phenyl)propionate hydroxylase (EC 1.14.13.-), encoded by BD79_RS20530.
- trans-Cinnamate + H+ + NADH + O2 -> cis-3-(3-carboxyethenyl)-3,5-cyclohexadiene-1,2-diol + NAD+ in the cytosol. Cinnamate dioxygenase (EC 1.14.12.19, 1.14.12.-), encoded by BD79_RS09195 or BD79_RS09190.
- cis-3-(3-carboxyethenyl)-3,5-cyclohexadiene-1,2-diol + NAD+ -> 2,3-dihydroxicinnamic acid + H+ + NADH in the cytosol. 2,3-dihydroxycinnamate dehydrogenase (EC 1.3.1.87), encoded by BD79_RS09180.
- D-Erythrose 4-phosphate + H2O + Phosphoenolpyruvate -> 2-Dehydro-3-deoxy-D-arabino-heptonate 7-phosphate + phosphate in the cytosol. 3-deoxy-D-arabino-heptulosonate 7-phosphate synthetase (EC 4.1.2.15), encoded by (BD79_RS18810 or BD79_RS15315 or BD79_RS08725) and unknown genes.
- 2-Dehydro-3-deoxy-D-arabino-heptonate 7-phosphate -> 3-Dehydroquinate + phosphate in the cytosol. 3-dehydroquinate synthase (EC 4.2.3.4), encoded by BD79_RS05230.
- 3-Dehydroquinate -> 3-Dehydroshikimate + H2O in the cytosol. 3-dehydroquinate dehydratase, irreversible (EC 4.2.1.10), encoded by BD79_RS15240.
- 3-Dehydroshikimate + H+ + NADPH <-> NADP+ + Shikimate in the cytosol. shikimate dehydrogenase (EC 1.1.1.25), encoded by BD79_RS05665 or BD79_RS15235.
- ATP + Shikimate -> ADP + H+ + Shikimate 5-phosphate in the cytosol. shikimate kinase (EC 2.7.1.71), encoded by 766163.3.3910_1.peg.
- Phosphoenolpyruvate + Shikimate 5-phosphate <-> 5-O-(1-Carboxyvinyl)-3-phosphoshikimate + phosphate in the cytosol. 3-phosphoshikimate 1-carboxyvinyltransferase (EC 2.5.1.19), encoded by 766163.3.983_6.peg.
- 5-O-(1-Carboxyvinyl)-3-phosphoshikimate -> chorismate + phosphate in the cytosol. chorismate synthase (EC 4.2.3.5), encoded by 766163.3.2709_9.peg.
- chorismate -> Prephenate in the cytosol. chorismate mutase (EC 5.4.99.5), encoded by 766163.3.3122_10_23.peg or 766163.3.3123_10_13.peg or 766163.3.483_10.peg.
- L-Arogenate + Oxaloacetate <-> L-aspartate + Prephenate in the cytosol. L-arogenate:2-oxoglutarate aminotransferase (EC 2.6.1.57), encoded by 766163.3.1007_21.peg or 766163.3.1875_21.peg or 766163.3.1876_21.peg or 766163.3.2354_20.peg or 766163.3.4646_16.peg.
- H+ + Prephenate -> CO2 + H2O + keto-phenylpyruvate in the cytosol. prephenate dehydratase (EC 4.2.1.51), encoded by 766163.3.3123_10_13.peg.
- 2-Oxoglutarate + L-phenylalanine <-> L-glutamate + keto-phenylpyruvate in the cytosol. Phenylalanine Transaminase (EC 2.6.1.1, 2.6.1.42, 2.6.1.5, 2.6.1.57, 2.6.1.58, 2.6.1.9), encoded by 766163.3.1007_21.peg or 766163.3.1875_21.peg or 766163.3.1876_21.peg or 766163.3.2354_20.peg or 766163.3.4646_16.peg.
- H2O + 2-Hydroxy-6-oxonona-2,4-diene-1,9-dioate -> H+ + 2-Oxopent-4-enoate + Succinate in the cytosol. 2-hydroxy-6-ketonona-2,4-dienedioic acid hydrolase (EC 3.7.1.-), encoded by BD79_RS20520.
- H2O + 2-Oxopent-4-enoate -> 4-Hydroxy-2-oxopentanoate in the cytosol. 2-oxopent-4-enoate hydratase (EC 4.2.1.80), encoded by BD79_RS20515.
- 4-Hydroxy-2-oxopentanoate -> Acetaldehyde + Pyruvate in the cytosol. 4-hydroxy-2-oxopentanoate aldolase (EC 4.1.3.39), encoded by BD79_RS20505.
- H2O + 2-hydroxy-6-ketononatrienedioate -> Fumarate + H+ + 2-Oxopent-4-enoate in the cytosol. 2-hydroxy-6-ketononotrienedioate hydrolase (EC 3.7.1.14), encoded by BD79_RS20520.
- H+ + Melilotate + NADH + O2 -> 3-(2,3-Dihydroxyphenyl)propanoate + H2O + NAD+ in the cytosol. Melilotate 3-monooxygenase (EC 1.14.13.4), encoded by BD79_RS20530.
- H+ + NADH + O2 + Phenylpropanoate -> cis-3-(3-carboxyethyl)-3,5-cyclohexadiene-1,2-diol + NAD+ in the cytosol. Phenylpropanoate Dioxygenase (EC 1.14.12.19), encoded by BD79_RS09195 or BD79_RS09190 or (BD79_RS09185 and BD79_RS09175).
- cis-3-(3-carboxyethyl)-3,5-cyclohexadiene-1,2-diol + NAD+ -> 3-(2,3-Dihydroxyphenyl)propanoate + H+ + NADH in the cytosol. 2,3-dihydroxyphenylpropionate dehydrogenase (EC 1.3.1.87), encoded by BD79_RS09180.